# Cardiolipin Biosynthesis CL(a-13:0/i-22:0/i-24:0/i-22:0) (SMP0048798, PW049706)

Organism: Homo sapiens
Category: Disease

## Summary
Cardiolipin (CL) is an important component of the inner mitochondrial membrane where it constitutes about 20% of the total lipid composition. It is essential for the optimal function of numerous enzymes that are involved in mitochondrial energy metabolism. (Wikipedia) Cardiolipin biosynthesis occurs mainly in the mitochondria, but there also exists an alternative synthesis route for CDP-diacylglycerol that takes place in the endoplasmic reticulum. This second route may supplement this pathway. All membrane-localized enzymes are coloured dark green in the image. First, dihydroxyacetone phosphate (or glycerone phosphate) from glycolysis is used by the cytosolic enzyme glycerol-3-phosphate dehydrogenase [NAD(+)] to synthesize sn-glycerol 3-phosphate. Second, the mitochondrial outer membrane enzyme glycerol-3-phosphate acyltransferase esterifies an acyl-group to the sn-1 position of sn-glycerol 3-phosphate to form 1-acyl-sn-glycerol 3-phosphate (lysophosphatidic acid or LPA). Third, the enzyme 1-acyl-sn-glycerol-3-phosphate acyltransferase converts LPA into phosphatidic acid (PA or 1,2-diacyl-sn-glycerol 3-phosphate) by esterifying an acyl-group to the sn-2 position of the glycerol backbone. PA is then transferred to the inner mitochondrial membrane to continue cardiolipin synthesis. Fourth, magnesium-dependent phosphatidate cytidylyltransferase catalyzes the conversion of PA into CDP-diacylglycerol. Fifth, CDP-diacylglycerol--glycerol-3-phosphate 3-phosphatidyltransferase synthesizes phosphatidylglycerophosphate (PGP). Sixth, phosphatidylglycerophosphatase and protein-tyrosine phosphatase dephosphorylates PGP to form phosphatidylglycerol (PG). Last, cardiolipin synthase catalyzes the synthesis of cardiolipin by transferring a phosphatidyl group from a second CDP-diacylglycerol to PG. It requires a divalent metal cation cofactor. Newly synthesized cardiolipins undergo remodeling, a process carried out by the enzyme tafazzin. A mutated tafazzin gene disrupts this post-synthetic remodeling and causes Barth syndrome (BTHS), an X-linked human disease (PMID: 16973164). BTHS patients seem to lack acyl specificity and consequently, many potential cardiolipin species can exist (PMID: 16226238).

## Reactions
1. NADH + Dihydroxyacetone phosphate + Hydrogen Ion => NAD + Glycerol 3-phosphate; catalyst: Glycerol-3-phosphate dehydrogenase [NAD(+)], cytoplasmic (GPD1)
2. Anteisotridecanoyl-CoA + Glycerol 3-phosphate => Coenzyme A + LPA(a-13:0/0:0); catalyst: Glycerol-3-phosphate acyltransferase 1, mitochondrial (GPAM)
3. LPA(a-13:0/0:0) + Isodocosanoyl-CoA => Coenzyme A + PA(a-13:0/i-22:0); catalyst: 1-acyl-sn-glycerol-3-phosphate acyltransferase epsilon (AGPAT5)
4. Cytidine triphosphate + PA(a-13:0/i-22:0) => CDP-DG(a-13:0/i-22:0) + Pyrophosphate; catalyst: Phosphatidate cytidylyltransferase 2 (CDS2); EC 2.7.7.41
5. CDP-DG(a-13:0/i-22:0) + Glycerol 3-phosphate => PGP(a-13:0/i-22:0) + Cytidine monophosphate; catalyst: CDP-diacylglycerol--glycerol-3-phosphate 3-phosphatidyltransferase, mitochondrial (PGS1); EC 2.7.8.5
6. PGP(a-13:0/i-22:0) + Water => PG(a-13:0/i-22:0) + Phosphate; catalyst: Phosphatidylglycerophosphatase and protein-tyrosine phosphatase 1 (PTPMT1)
7. CDP-DG(i-24:0/i-22:0) + PG(a-13:0/i-22:0) => Cytidine monophosphate + CL(a-13:0/i-22:0/i-24:0/i-22:0); catalyst: Cardiolipin synthase (CRLS1)

## Linked pathways
Glycolysis via Dihydroxyacetone phosphate

## Proteins
Phosphatidate cytidylyltransferase 2 (CDS2, O95674); Cardiolipin synthase (CRLS1, Q9UJA2); CDP-diacylglycerol--glycerol-3-phosphate 3-phosphatidyltransferase, mitochondrial (PGS1, Q32NB8); Glycerol-3-phosphate acyltransferase 1, mitochondrial (GPAM, Q9HCL2); Glycerol-3-phosphate dehydrogenase [NAD(+)], cytoplasmic (GPD1, P21695); Phosphatidylglycerophosphatase and protein-tyrosine phosphatase 1 (PTPMT1, Q8WUK0); 1-acyl-sn-glycerol-3-phosphate acyltransferase epsilon (AGPAT5, Q9NUQ2)

## Metabolites
Anteisotridecanoyl-CoA; CDP-DG(a-13:0/i-22:0); CDP-DG(i-24:0/i-22:0); CL(a-13:0/i-22:0/i-24:0/i-22:0); Coenzyme A; Cytidine monophosphate; Cytidine triphosphate; Dihydroxyacetone phosphate; Glycerol 3-phosphate; Hydrogen Ion; Isodocosanoyl-CoA; LPA(a-13:0/0:0); NAD; NADH; PA(a-13:0/i-22:0); PG(a-13:0/i-22:0); PGP(a-13:0/i-22:0); Phosphate; Pyrophosphate; Water

## References
PMID 16678169, PMID 21173190, PMID 22409430, PMID 18238778, PMID 16460752, PMID 24549054, PMID 7772607, PMID 14702039, PMID 17974005